Reactions with no subsystem in Saccharomyces cerevisiae S288C (part 69 of 128)
Subsystem of modelSCE_Glucoseoxidase (edkerk/pcSecYeastSpecies), a genome-scale metabolic model of Saccharomyces cerevisiae S288C. It holds 21269 reactions and 874 genes.

- 525 H2O + 525 ATP + YBR205W_subunit → 525 H+ + 525 phosphate + 18 L-glutamate + 10 L-methionine + 12 L-alanine + 8 L-glutamine + 525 ADP + 30 L-aspartate + 22 L-glycine + 20 L-arginine + 15 L-asparagine + 35 L-serine + 7 L-cysteine + 14 L-histidine + 27 L-isoleucine + 20 L-proline + 18 L-threonine + 11 L-tryptophan + 19 L-tyrosine + 29 L-leucine + 36 L-lysine + 34 L-phenylalanine + 20 L-valine in the cytoplasm. r_YBR205W_subunit_degradation, no gene assigned.
- YBR208C_peptide → YBR208C_folding in the cytoplasm. YBR208C folding into c, no gene assigned.
- YBR208C_folding → YBR208C_misfolding in the cytoplasm. YBR208C Misfolding, no gene assigned.
- YBR208C_misfolding → YBR208C_subunit in the cytoplasm. YBR208C Misfolding, no gene assigned.
- 2385 H2O + 2385 ATP + YBR208C_subunit → 2385 H+ + 2385 phosphate + 127 L-glutamate + 27 L-methionine + 127 L-alanine + 60 L-glutamine + 2385 ADP + 97 L-aspartate + 144 L-glycine + 74 L-arginine + 82 L-asparagine + 144 L-serine + 31 L-cysteine + 23 L-histidine + 127 L-isoleucine + 102 L-proline + 95 L-threonine + 22 L-tryptophan + 65 L-tyrosine + 156 L-leucine + 117 L-lysine + 72 L-phenylalanine + 144 L-valine in the cytoplasm. r_YBR208C_subunit_degradation, no gene assigned.
- YBR213W_peptide → YBR213W_folding in the cytoplasm. YBR213W folding into c, no gene assigned.
- YBR213W_folding → YBR213W_misfolding in the cytoplasm. YBR213W Misfolding, no gene assigned.
- YBR213W_misfolding → YBR213W_subunit in the cytoplasm. YBR213W Misfolding, no gene assigned.
- 356 H2O + 356 ATP + YBR213W_subunit → 356 H+ + 356 phosphate + 17 L-glutamate + 6 L-methionine + 11 L-alanine + 12 L-glutamine + 356 ADP + 26 L-aspartate + 15 L-glycine + 19 L-arginine + 11 L-asparagine + 11 L-serine + 8 L-cysteine + 6 L-histidine + 20 L-isoleucine + 13 L-proline + 8 L-threonine + 3 L-tryptophan + 10 L-tyrosine + 35 L-leucine + 20 L-lysine + 13 L-phenylalanine + 11 L-valine in the cytoplasm. r_YBR213W_subunit_degradation, no gene assigned.
- YBR218C_peptide → YBR218C_folding in the cytoplasm. YBR218C folding into c, no gene assigned.
- YBR218C_folding → YBR218C_misfolding in the cytoplasm. YBR218C Misfolding, no gene assigned.
- YBR218C_misfolding → YBR218C_subunit in the cytoplasm. YBR218C Misfolding, no gene assigned.
- 1534 H2O + 1534 ATP + YBR218C_subunit → 1534 H+ + 1534 phosphate + 75 L-glutamate + 26 L-methionine + 102 L-alanine + 48 L-glutamine + 1534 ADP + 75 L-aspartate + 90 L-glycine + 65 L-arginine + 46 L-asparagine + 65 L-serine + 12 L-cysteine + 30 L-histidine + 73 L-isoleucine + 55 L-proline + 62 L-threonine + 8 L-tryptophan + 32 L-tyrosine + 109 L-leucine + 69 L-lysine + 43 L-phenylalanine + 96 L-valine in the cytoplasm. r_YBR218C_subunit_degradation, no gene assigned.
- YBR222C_peptide → YBR222C_folding in the cytoplasm. YBR222C folding into c, no gene assigned.
- YBR222C_folding → YBR222C_misfolding in the cytoplasm. YBR222C Misfolding, no gene assigned.
- YBR222C_misfolding → YBR222C_subunit in the cytoplasm. YBR222C Misfolding, no gene assigned.
- 705 H2O + 705 ATP + YBR222C_subunit → 705 H+ + 705 phosphate + 25 L-glutamate + 15 L-methionine + 35 L-alanine + 13 L-glutamine + 705 ADP + 24 L-aspartate + 32 L-glycine + 22 L-arginine + 35 L-asparagine + 36 L-serine + 5 L-cysteine + 12 L-histidine + 29 L-isoleucine + 35 L-proline + 41 L-threonine + 2 L-tryptophan + 18 L-tyrosine + 43 L-leucine + 40 L-lysine + 35 L-phenylalanine + 47 L-valine in the cytoplasm. r_YBR222C_subunit_degradation, no gene assigned.
- YBR229C_peptide → YBR229C_translocate_1 in the cytoplasm. YBR229C signal peptide recognition, no gene assigned.
- YBR229C_translocate_1 → YBR229C_translocate_2 in the cytoplasm. YBR229C signal peptide recognition, no gene assigned.
- 2 H2O + 2 GTP + YBR229C_translocate_2 → H+ + 2 phosphate + 2 GDP + YBR229C_translocate_3 in the cytoplasm. Biding of YBR229C-SRPC-SRC to the translocator SEC61C SRCPC and SRC dissociation, no gene assigned.
- 2 H2O + 2 GTP + YBR229C_translocate_2 → H+ + 2 phosphate + 2 GDP + YBR229C_translocate_3 in the cytoplasm. Biding of YBR229C-SRPC-SRC to the translocator SEC61C alternative SRCPC and SRC dissociation, no gene assigned.
- YBR235W_peptide → YBR235W_translocate_1 in the cytoplasm. YBR235W_Post_translation_PSTA_sec_RAC_complex, no gene assigned.
- H2O + ATP + YBR235W_translocate_1 → H+ + phosphate + ADP + YBR235W_translocate_2 in the cytoplasm. YBR235W_Post_translation_PSTA_sec_Ssa1_Ydj1_Snl1_complex, no gene assigned.
- YBR235W_translocate_2 → YBR235W_translocate_3 in the cytoplasm. YBR235W_Post_translation_PSTA_sec_SEC61SEC63C_complex, no gene assigned.
- YBR241C_peptide → YBR241C_translocate_1 in the cytoplasm. YBR241C signal peptide recognition, no gene assigned.
- YBR241C_translocate_1 → YBR241C_translocate_2 in the cytoplasm. YBR241C signal peptide recognition, no gene assigned.
- 2 H2O + 2 GTP + YBR241C_translocate_2 → H+ + 2 phosphate + 2 GDP + YBR241C_translocate_3 in the cytoplasm. Biding of YBR241C-SRPC-SRC to the translocator SEC61C SRCPC and SRC dissociation, no gene assigned.
- 2 H2O + 2 GTP + YBR241C_translocate_2 → H+ + 2 phosphate + 2 GDP + YBR241C_translocate_3 in the cytoplasm. Biding of YBR241C-SRPC-SRC to the translocator SEC61C alternative SRCPC and SRC dissociation, no gene assigned.
- YBR243C_peptide → YBR243C_translocate_1 in the cytoplasm. YBR243C signal peptide recognition, no gene assigned.
- YBR243C_translocate_1 → YBR243C_translocate_2 in the cytoplasm. YBR243C signal peptide recognition, no gene assigned.
- 2 H2O + 2 GTP + YBR243C_translocate_2 → H+ + 2 phosphate + 2 GDP + YBR243C_translocate_3 in the cytoplasm. Biding of YBR243C-SRPC-SRC to the translocator SEC61C SRCPC and SRC dissociation, no gene assigned.
- 2 H2O + 2 GTP + YBR243C_translocate_2 → H+ + 2 phosphate + 2 GDP + YBR243C_translocate_3 in the cytoplasm. Biding of YBR243C-SRPC-SRC to the translocator SEC61C alternative SRCPC and SRC dissociation, no gene assigned.
- YBR248C_peptide → YBR248C_folding in the cytoplasm. YBR248C folding into c, no gene assigned.
- YBR248C_folding → YBR248C_misfolding in the cytoplasm. YBR248C Misfolding, no gene assigned.
- YBR248C_misfolding → YBR248C_subunit in the cytoplasm. YBR248C Misfolding, no gene assigned.
- 717 H2O + 717 ATP + YBR248C_subunit → 717 H+ + 717 phosphate + 43 L-glutamate + 7 L-methionine + 37 L-alanine + 16 L-glutamine + 717 ADP + 34 L-aspartate + 50 L-glycine + 20 L-arginine + 30 L-asparagine + 34 L-serine + 9 L-cysteine + 9 L-histidine + 33 L-isoleucine + 25 L-proline + 22 L-threonine + 4 L-tryptophan + 25 L-tyrosine + 44 L-leucine + 43 L-lysine + 24 L-phenylalanine + 44 L-valine in the cytoplasm. r_YBR248C_subunit_degradation, no gene assigned.
- YBR256C_peptide → YBR256C_folding in the cytoplasm. YBR256C folding into c, no gene assigned.
- YBR256C_folding → YBR256C_misfolding in the cytoplasm. YBR256C Misfolding, no gene assigned.
- YBR256C_misfolding → YBR256C_subunit in the cytoplasm. YBR256C Misfolding, no gene assigned.
- 309 H2O + 309 ATP + YBR256C_subunit → 309 H+ + 309 phosphate + 15 L-glutamate + 6 L-methionine + 6 L-alanine + 11 L-glutamine + 309 ADP + 14 L-aspartate + 22 L-glycine + 7 L-arginine + 17 L-asparagine + 18 L-serine + 4 L-cysteine + 4 L-histidine + 28 L-isoleucine + 5 L-proline + 16 L-threonine + L-tryptophan + 6 L-tyrosine + 14 L-leucine + 14 L-lysine + 9 L-phenylalanine + 22 L-valine in the cytoplasm. r_YBR256C_subunit_degradation, no gene assigned.
- YBR265W_peptide → YBR265W_translocate_1 in the cytoplasm. YBR265W_Post_translation_PSTA_sec_RAC_complex, no gene assigned.
- H2O + ATP + YBR265W_translocate_1 → H+ + phosphate + ADP + YBR265W_translocate_2 in the cytoplasm. YBR265W_Post_translation_PSTA_sec_Ssa1_Ydj1_Snl1_complex, no gene assigned.
- YBR265W_translocate_2 → YBR265W_translocate_3 in the cytoplasm. YBR265W_Post_translation_PSTA_sec_SEC61SEC63C_complex, no gene assigned.
- YBR281C_peptide → YBR281C_folding in the cytoplasm. YBR281C folding into c, no gene assigned.
- YBR281C_folding → YBR281C_misfolding in the cytoplasm. YBR281C Misfolding, no gene assigned.
- YBR281C_misfolding → YBR281C_subunit in the cytoplasm. YBR281C Misfolding, no gene assigned.
- 1141 H2O + 1141 ATP + YBR281C_subunit → 1141 H+ + 1141 phosphate + 54 L-glutamate + 9 L-methionine + 36 L-alanine + 41 L-glutamine + 1141 ADP + 47 L-aspartate + 57 L-glycine + 25 L-arginine + 57 L-asparagine + 93 L-serine + 11 L-cysteine + 20 L-histidine + 73 L-isoleucine + 29 L-proline + 53 L-threonine + 16 L-tryptophan + 27 L-tyrosine + 92 L-leucine + 51 L-lysine + 35 L-phenylalanine + 53 L-valine in the cytoplasm. r_YBR281C_subunit_degradation, no gene assigned.
- YBR293W_peptide → YBR293W_translocate_1 in the cytoplasm. YBR293W signal peptide recognition, no gene assigned.
- YBR293W_translocate_1 → YBR293W_translocate_2 in the cytoplasm. YBR293W signal peptide recognition, no gene assigned.
- 2 H2O + 2 GTP + YBR293W_translocate_2 → H+ + 2 phosphate + 2 GDP + YBR293W_translocate_3 in the cytoplasm. Biding of YBR293W-SRPC-SRC to the translocator SEC61C SRCPC and SRC dissociation, no gene assigned.
- 2 H2O + 2 GTP + YBR293W_translocate_2 → H+ + 2 phosphate + 2 GDP + YBR293W_translocate_3 in the cytoplasm. Biding of YBR293W-SRPC-SRC to the translocator SEC61C alternative SRCPC and SRC dissociation, no gene assigned.
- YBR294W_peptide → YBR294W_translocate_1 in the cytoplasm. YBR294W_Post_translation_PSTA_sec_RAC_complex, no gene assigned.
- H2O + ATP + YBR294W_translocate_1 → H+ + phosphate + ADP + YBR294W_translocate_2 in the cytoplasm. YBR294W_Post_translation_PSTA_sec_Ssa1_Ydj1_Snl1_complex, no gene assigned.
- YBR294W_translocate_2 → YBR294W_translocate_3 in the cytoplasm. YBR294W_Post_translation_PSTA_sec_SEC61SEC63C_complex, no gene assigned.
- YBR295W_peptide → YBR295W_translocate_1 in the cytoplasm. YBR295W_Post_translation_PSTA_sec_RAC_complex, no gene assigned.
- H2O + ATP + YBR295W_translocate_1 → H+ + phosphate + ADP + YBR295W_translocate_2 in the cytoplasm. YBR295W_Post_translation_PSTA_sec_Ssa1_Ydj1_Snl1_complex, no gene assigned.
- YBR295W_translocate_2 → YBR295W_translocate_3 in the cytoplasm. YBR295W_Post_translation_PSTA_sec_SEC61SEC63C_complex, no gene assigned.
- YBR296C_peptide → YBR296C_translocate_1 in the cytoplasm. YBR296C signal peptide recognition, no gene assigned.
- YBR296C_translocate_1 → YBR296C_translocate_2 in the cytoplasm. YBR296C signal peptide recognition, no gene assigned.
- 2 H2O + 2 GTP + YBR296C_translocate_2 → H+ + 2 phosphate + 2 GDP + YBR296C_translocate_3 in the cytoplasm. Biding of YBR296C-SRPC-SRC to the translocator SEC61C SRCPC and SRC dissociation, no gene assigned.
- 2 H2O + 2 GTP + YBR296C_translocate_2 → H+ + 2 phosphate + 2 GDP + YBR296C_translocate_3 in the cytoplasm. Biding of YBR296C-SRPC-SRC to the translocator SEC61C alternative SRCPC and SRC dissociation, no gene assigned.
- YBR298C_peptide → YBR298C_translocate_1 in the cytoplasm. YBR298C_Post_translation_PSTA_sec_RAC_complex, no gene assigned.
- H2O + ATP + YBR298C_translocate_1 → H+ + phosphate + ADP + YBR298C_translocate_2 in the cytoplasm. YBR298C_Post_translation_PSTA_sec_Ssa1_Ydj1_Snl1_complex, no gene assigned.
- YBR298C_translocate_2 → YBR298C_translocate_3 in the cytoplasm. YBR298C_Post_translation_PSTA_sec_SEC61SEC63C_complex, no gene assigned.
- YBR299W_peptide → YBR299W_translocate_1 in the cytoplasm. YBR299W_Post_translation_PSTA_sec_RAC_complex, no gene assigned.
- H2O + ATP + YBR299W_translocate_1 → H+ + phosphate + ADP + YBR299W_translocate_2 in the cytoplasm. YBR299W_Post_translation_PSTA_sec_Ssa1_Ydj1_Snl1_complex, no gene assigned.
- YBR299W_translocate_2 → YBR299W_translocate_3 in the cytoplasm. YBR299W_Post_translation_PSTA_sec_SEC61SEC63C_complex, no gene assigned.
- YCL005W_A_peptide → YCL005W_A_translocate_1 in the cytoplasm. YCL005W_A signal peptide recognition, no gene assigned.
- YCL005W_A_translocate_1 → YCL005W_A_translocate_2 in the cytoplasm. YCL005W_A signal peptide recognition, no gene assigned.
- 2 H2O + 2 GTP + YCL005W_A_translocate_2 → H+ + 2 phosphate + 2 GDP + YCL005W_A_translocate_3 in the cytoplasm. Biding of YCL005W_A-SRPC-SRC to the translocator SEC61C SRCPC and SRC dissociation, no gene assigned.
- 2 H2O + 2 GTP + YCL005W_A_translocate_2 → H+ + 2 phosphate + 2 GDP + YCL005W_A_translocate_3 in the cytoplasm. Biding of YCL005W_A-SRPC-SRC to the translocator SEC61C alternative SRCPC and SRC dissociation, no gene assigned.
- YCL018W_peptide → YCL018W_folding in the cytoplasm. YCL018W folding into c, no gene assigned.
- YCL018W_folding → YCL018W_misfolding in the cytoplasm. YCL018W Misfolding, no gene assigned.
- YCL018W_misfolding → YCL018W_subunit in the cytoplasm. YCL018W Misfolding, no gene assigned.
- 473 H2O + 473 ATP + YCL018W_subunit → 473 H+ + 473 phosphate + 23 L-glutamate + 8 L-methionine + 37 L-alanine + 9 L-glutamine + 473 ADP + 23 L-aspartate + 29 L-glycine + 11 L-arginine + 14 L-asparagine + 25 L-serine + 2 L-cysteine + 6 L-histidine + 25 L-isoleucine + 23 L-proline + 16 L-threonine + 4 L-tryptophan + 4 L-tyrosine + 40 L-leucine + 28 L-lysine + 10 L-phenylalanine + 28 L-valine in the cytoplasm. r_YCL018W_subunit_degradation, no gene assigned.
- YCL025C_peptide → YCL025C_translocate_1 in the cytoplasm. YCL025C_Post_translation_PSTA_sec_RAC_complex, no gene assigned.
- H2O + ATP + YCL025C_translocate_1 → H+ + phosphate + ADP + YCL025C_translocate_2 in the cytoplasm. YCL025C_Post_translation_PSTA_sec_Ssa1_Ydj1_Snl1_complex, no gene assigned.
- YCL025C_translocate_2 → YCL025C_translocate_3 in the cytoplasm. YCL025C_Post_translation_PSTA_sec_SEC61SEC63C_complex, no gene assigned.
- YCL030C_peptide → YCL030C_folding in the cytoplasm. YCL030C folding into c, no gene assigned.
- YCL030C_folding → YCL030C_misfolding in the cytoplasm. YCL030C Misfolding, no gene assigned.
- YCL030C_misfolding → YCL030C_subunit in the cytoplasm. YCL030C Misfolding, no gene assigned.
- 1038 H2O + 1038 ATP + YCL030C_subunit → 1038 H+ + 1038 phosphate + 67 L-glutamate + 15 L-methionine + 65 L-alanine + 36 L-glutamine + 1038 ADP + 45 L-aspartate + 52 L-glycine + 24 L-arginine + 34 L-asparagine + 57 L-serine + 11 L-cysteine + 13 L-histidine + 44 L-isoleucine + 35 L-proline + 33 L-threonine + 3 L-tryptophan + 22 L-tyrosine + 82 L-leucine + 63 L-lysine + 27 L-phenylalanine + 72 L-valine in the cytoplasm. r_YCL030C_subunit_degradation, no gene assigned.
- YCL035C_peptide → YCL035C_translocate_1 in the cytoplasm. YCL035C_Post_translation_PSTA_sec_RAC_complex, no gene assigned.
- H2O + ATP + YCL035C_translocate_1 → H+ + phosphate + ADP + YCL035C_translocate_2 in the cytoplasm. YCL035C_Post_translation_PSTA_sec_Ssa1_Ydj1_Snl1_complex, no gene assigned.
- YCL035C_translocate_2 → YCL035C_translocate_3 in the cytoplasm. YCL035C_Post_translation_PSTA_sec_SEC61SEC63C_complex, no gene assigned.
- YCL038C_peptide → YCL038C_translocate_1 in the cytoplasm. YCL038C_Post_translation_PSTA_sec_RAC_complex, no gene assigned.
- H2O + ATP + YCL038C_translocate_1 → H+ + phosphate + ADP + YCL038C_translocate_2 in the cytoplasm. YCL038C_Post_translation_PSTA_sec_Ssa1_Ydj1_Snl1_complex, no gene assigned.
- YCL038C_translocate_2 → YCL038C_translocate_3 in the cytoplasm. YCL038C_Post_translation_PSTA_sec_SEC61SEC63C_complex, no gene assigned.
- YCL040W_peptide → YCL040W_folding in the cytoplasm. YCL040W folding into c, no gene assigned.
- YCL040W_folding → YCL040W_misfolding in the cytoplasm. YCL040W Misfolding, no gene assigned.
- YCL040W_misfolding → YCL040W_subunit in the cytoplasm. YCL040W Misfolding, no gene assigned.
- 650 H2O + 650 ATP + YCL040W_subunit → 650 H+ + 650 phosphate + 33 L-glutamate + 15 L-methionine + 31 L-alanine + 19 L-glutamine + 650 ADP + 32 L-aspartate + 38 L-glycine + 22 L-arginine + 15 L-asparagine + 33 L-serine + 7 L-cysteine + 15 L-histidine + 27 L-isoleucine + 22 L-proline + 36 L-threonine + 2 L-tryptophan + 13 L-tyrosine + 59 L-leucine + 32 L-lysine + 19 L-phenylalanine + 31 L-valine in the cytoplasm. r_YCL040W_subunit_degradation, no gene assigned.
- YCL043C_peptide → YCL043C_translocate_1 in the cytoplasm. YCL043C signal peptide recognition, no gene assigned.
- YCL043C_translocate_1 → YCL043C_translocate_2 in the cytoplasm. YCL043C signal peptide recognition, no gene assigned.
- 2 H2O + 2 GTP + YCL043C_translocate_2 → H+ + 2 phosphate + 2 GDP + YCL043C_translocate_3 in the cytoplasm. Biding of YCL043C-SRPC-SRC to the translocator SEC61C SRCPC and SRC dissociation, no gene assigned.
- 2 H2O + 2 GTP + YCL043C_translocate_2 → H+ + 2 phosphate + 2 GDP + YCL043C_translocate_3 in the cytoplasm. Biding of YCL043C-SRPC-SRC to the translocator SEC61C alternative SRCPC and SRC dissociation, no gene assigned.
- YCL052C_peptide → YCL052C_translocate_1 in the cytoplasm. YCL052C signal peptide recognition, no gene assigned.
- YCL052C_translocate_1 → YCL052C_translocate_2 in the cytoplasm. YCL052C signal peptide recognition, no gene assigned.
- 2 H2O + 2 GTP + YCL052C_translocate_2 → H+ + 2 phosphate + 2 GDP + YCL052C_translocate_3 in the cytoplasm. Biding of YCL052C-SRPC-SRC to the translocator SEC61C SRCPC and SRC dissociation, no gene assigned.
- 2 H2O + 2 GTP + YCL052C_translocate_2 → H+ + 2 phosphate + 2 GDP + YCL052C_translocate_3 in the cytoplasm. Biding of YCL052C-SRPC-SRC to the translocator SEC61C alternative SRCPC and SRC dissociation, no gene assigned.
- YCL069W_peptide → YCL069W_translocate_1 in the cytoplasm. YCL069W signal peptide recognition, no gene assigned.
- YCL069W_translocate_1 → YCL069W_translocate_2 in the cytoplasm. YCL069W signal peptide recognition, no gene assigned.
- 2 H2O + 2 GTP + YCL069W_translocate_2 → H+ + 2 phosphate + 2 GDP + YCL069W_translocate_3 in the cytoplasm. Biding of YCL069W-SRPC-SRC to the translocator SEC61C SRCPC and SRC dissociation, no gene assigned.
- 2 H2O + 2 GTP + YCL069W_translocate_2 → H+ + 2 phosphate + 2 GDP + YCL069W_translocate_3 in the cytoplasm. Biding of YCL069W-SRPC-SRC to the translocator SEC61C alternative SRCPC and SRC dissociation, no gene assigned.
- YCR005C_peptide → YCR005C_folding in the cytoplasm. YCR005C folding into c, no gene assigned.
- YCR005C_folding → YCR005C_misfolding in the cytoplasm. YCR005C Misfolding, no gene assigned.
- YCR005C_misfolding → YCR005C_subunit in the cytoplasm. YCR005C Misfolding, no gene assigned.
- 598 H2O + 598 ATP + YCR005C_subunit → 598 H+ + 598 phosphate + 30 L-glutamate + 9 L-methionine + 32 L-alanine + 17 L-glutamine + 598 ADP + 28 L-aspartate + 32 L-glycine + 18 L-arginine + 18 L-asparagine + 42 L-serine + 13 L-histidine + 21 L-isoleucine + 22 L-proline + 18 L-threonine + 6 L-tryptophan + 22 L-tyrosine + 53 L-leucine + 32 L-lysine + 16 L-phenylalanine + 32 L-valine in the cytoplasm. r_YCR005C_subunit_degradation, no gene assigned.
- YCR010C_peptide → YCR010C_translocate_1 in the cytoplasm. YCR010C_Post_translation_PSTA_sec_RAC_complex, no gene assigned.
- H2O + ATP + YCR010C_translocate_1 → H+ + phosphate + ADP + YCR010C_translocate_2 in the cytoplasm. YCR010C_Post_translation_PSTA_sec_Ssa1_Ydj1_Snl1_complex, no gene assigned.
- YCR010C_translocate_2 → YCR010C_translocate_3 in the cytoplasm. YCR010C_Post_translation_PSTA_sec_SEC61SEC63C_complex, no gene assigned.
- YCR011C_peptide → YCR011C_translocate_1 in the cytoplasm. YCR011C signal peptide recognition, no gene assigned.
- YCR011C_translocate_1 → YCR011C_translocate_2 in the cytoplasm. YCR011C signal peptide recognition, no gene assigned.
- 2 H2O + 2 GTP + YCR011C_translocate_2 → H+ + 2 phosphate + 2 GDP + YCR011C_translocate_3 in the cytoplasm. Biding of YCR011C-SRPC-SRC to the translocator SEC61C SRCPC and SRC dissociation, no gene assigned.
- 2 H2O + 2 GTP + YCR011C_translocate_2 → H+ + 2 phosphate + 2 GDP + YCR011C_translocate_3 in the cytoplasm. Biding of YCR011C-SRPC-SRC to the translocator SEC61C alternative SRCPC and SRC dissociation, no gene assigned.
- YCR012W_peptide → YCR012W_folding in the cytoplasm. YCR012W folding into c, no gene assigned.
- YCR012W_folding → YCR012W_misfolding in the cytoplasm. YCR012W Misfolding, no gene assigned.
- YCR012W_misfolding → YCR012W_subunit in the cytoplasm. YCR012W Misfolding, no gene assigned.
- 540 H2O + 540 ATP + YCR012W_subunit → 540 H+ + 540 phosphate + 29 L-glutamate + 5 L-methionine + 43 L-alanine + 8 L-glutamine + 540 ADP + 26 L-aspartate + 37 L-glycine + 13 L-arginine + 14 L-asparagine + 26 L-serine + L-cysteine + 8 L-histidine + 23 L-isoleucine + 17 L-proline + 18 L-threonine + 2 L-tryptophan + 7 L-tyrosine + 41 L-leucine + 42 L-lysine + 19 L-phenylalanine + 38 L-valine in the cytoplasm. r_YCR012W_subunit_degradation, no gene assigned.
- YCR024C_A_peptide → YCR024C_A_translocate_1 in the cytoplasm. YCR024C_A signal peptide recognition, no gene assigned.
- YCR024C_A_translocate_1 → YCR024C_A_translocate_2 in the cytoplasm. YCR024C_A signal peptide recognition, no gene assigned.
- 2 H2O + 2 GTP + YCR024C_A_translocate_2 → H+ + 2 phosphate + 2 GDP + YCR024C_A_translocate_3 in the cytoplasm. Biding of YCR024C_A-SRPC-SRC to the translocator SEC61C SRCPC and SRC dissociation, no gene assigned.
- 2 H2O + 2 GTP + YCR024C_A_translocate_2 → H+ + 2 phosphate + 2 GDP + YCR024C_A_translocate_3 in the cytoplasm. Biding of YCR024C_A-SRPC-SRC to the translocator SEC61C alternative SRCPC and SRC dissociation, no gene assigned.
- YCR028C_peptide → YCR028C_translocate_1 in the cytoplasm. YCR028C signal peptide recognition, no gene assigned.
- YCR028C_translocate_1 → YCR028C_translocate_2 in the cytoplasm. YCR028C signal peptide recognition, no gene assigned.
- 2 H2O + 2 GTP + YCR028C_translocate_2 → H+ + 2 phosphate + 2 GDP + YCR028C_translocate_3 in the cytoplasm. Biding of YCR028C-SRPC-SRC to the translocator SEC61C SRCPC and SRC dissociation, no gene assigned.
- 2 H2O + 2 GTP + YCR028C_translocate_2 → H+ + 2 phosphate + 2 GDP + YCR028C_translocate_3 in the cytoplasm. Biding of YCR028C-SRPC-SRC to the translocator SEC61C alternative SRCPC and SRC dissociation, no gene assigned.
- YCR034W_peptide → YCR034W_translocate_1 in the cytoplasm. YCR034W_Post_translation_PSTA_sec_RAC_complex, no gene assigned.
- H2O + ATP + YCR034W_translocate_1 → H+ + phosphate + ADP + YCR034W_translocate_2 in the cytoplasm. YCR034W_Post_translation_PSTA_sec_Ssa1_Ydj1_Snl1_complex, no gene assigned.
- YCR034W_translocate_2 → YCR034W_translocate_3 in the cytoplasm. YCR034W_Post_translation_PSTA_sec_SEC61SEC63C_complex, no gene assigned.
- YCR036W_peptide → YCR036W_folding in the cytoplasm. YCR036W folding into c, no gene assigned.
- YCR036W_folding → YCR036W_misfolding in the cytoplasm. YCR036W Misfolding, no gene assigned.
- YCR036W_misfolding → YCR036W_subunit in the cytoplasm. YCR036W Misfolding, no gene assigned.
- 432 H2O + 432 ATP + YCR036W_subunit → 432 H+ + 432 phosphate + 28 L-glutamate + 7 L-methionine + 18 L-alanine + 13 L-glutamine + 432 ADP + 18 L-aspartate + 29 L-glycine + 12 L-arginine + 17 L-asparagine + 18 L-serine + 4 L-cysteine + 6 L-histidine + 26 L-isoleucine + 13 L-proline + 22 L-threonine + 2 L-tryptophan + 10 L-tyrosine + 30 L-leucine + 23 L-lysine + 14 L-phenylalanine + 24 L-valine in the cytoplasm. r_YCR036W_subunit_degradation, no gene assigned.
- YCR037C_peptide → YCR037C_translocate_1 in the cytoplasm. YCR037C_Post_translation_PSTA_sec_RAC_complex, no gene assigned.
- H2O + ATP + YCR037C_translocate_1 → H+ + phosphate + ADP + YCR037C_translocate_2 in the cytoplasm. YCR037C_Post_translation_PSTA_sec_Ssa1_Ydj1_Snl1_complex, no gene assigned.
- YCR037C_translocate_2 → YCR037C_translocate_3 in the cytoplasm. YCR037C_Post_translation_PSTA_sec_SEC61SEC63C_complex, no gene assigned.
- YCR048W_peptide → YCR048W_translocate_1 in the cytoplasm. YCR048W_Post_translation_PSTA_sec_RAC_complex, no gene assigned.
- H2O + ATP + YCR048W_translocate_1 → H+ + phosphate + ADP + YCR048W_translocate_2 in the cytoplasm. YCR048W_Post_translation_PSTA_sec_Ssa1_Ydj1_Snl1_complex, no gene assigned.
- YCR048W_translocate_2 → YCR048W_translocate_3 in the cytoplasm. YCR048W_Post_translation_PSTA_sec_SEC61SEC63C_complex, no gene assigned.
- YCR068W_peptide → YCR068W_translocate_1 in the cytoplasm. YCR068W signal peptide recognition, no gene assigned.
- YCR068W_translocate_1 → YCR068W_translocate_2 in the cytoplasm. YCR068W signal peptide recognition, no gene assigned.
- 2 H2O + 2 GTP + YCR068W_translocate_2 → H+ + 2 phosphate + 2 GDP + YCR068W_translocate_3 in the cytoplasm. Biding of YCR068W-SRPC-SRC to the translocator SEC61C SRCPC and SRC dissociation, no gene assigned.
- 2 H2O + 2 GTP + YCR068W_translocate_2 → H+ + 2 phosphate + 2 GDP + YCR068W_translocate_3 in the cytoplasm. Biding of YCR068W-SRPC-SRC to the translocator SEC61C alternative SRCPC and SRC dissociation, no gene assigned.
- YCR075C_peptide → YCR075C_translocate_1 in the cytoplasm. YCR075C_Post_translation_PSTA_sec_RAC_complex, no gene assigned.
- H2O + ATP + YCR075C_translocate_1 → H+ + phosphate + ADP + YCR075C_translocate_2 in the cytoplasm. YCR075C_Post_translation_PSTA_sec_Ssa1_Ydj1_Snl1_complex, no gene assigned.
- YCR075C_translocate_2 → YCR075C_translocate_3 in the cytoplasm. YCR075C_Post_translation_PSTA_sec_SEC61SEC63C_complex, no gene assigned.
- YCR083W_peptide → YCR083W_translocate_1 in the cytoplasm. YCR083W_Post_translation_PSTA_sec_RAC_complex, no gene assigned.
- H2O + ATP + YCR083W_translocate_1 → H+ + phosphate + ADP + YCR083W_translocate_2 in the cytoplasm. YCR083W_Post_translation_PSTA_sec_Ssa1_Ydj1_Snl1_complex, no gene assigned.
- YCR083W_translocate_2 → YCR083W_translocate_3 in the cytoplasm. YCR083W_Post_translation_PSTA_sec_SEC61SEC63C_complex, no gene assigned.
- YCR098C_peptide → YCR098C_translocate_1 in the cytoplasm. YCR098C_Post_translation_PSTA_sec_RAC_complex, no gene assigned.
- H2O + ATP + YCR098C_translocate_1 → H+ + phosphate + ADP + YCR098C_translocate_2 in the cytoplasm. YCR098C_Post_translation_PSTA_sec_Ssa1_Ydj1_Snl1_complex, no gene assigned.
- YCR098C_translocate_2 → YCR098C_translocate_3 in the cytoplasm. YCR098C_Post_translation_PSTA_sec_SEC61SEC63C_complex, no gene assigned.
- YCR105W_peptide → YCR105W_folding in the cytoplasm. YCR105W folding into c, no gene assigned.
- YCR105W_folding → YCR105W_misfolding in the cytoplasm. YCR105W Misfolding, no gene assigned.
- YCR105W_misfolding → YCR105W_subunit in the cytoplasm. YCR105W Misfolding, no gene assigned.
- 469 H2O + 469 ATP + YCR105W_subunit → 469 H+ + 469 phosphate + 23 L-glutamate + 10 L-methionine + 21 L-alanine + 8 L-glutamine + 469 ADP + 18 L-aspartate + 39 L-glycine + 11 L-arginine + 11 L-asparagine + 29 L-serine + 10 L-cysteine + 14 L-histidine + 29 L-isoleucine + 16 L-proline + 8 L-threonine + 5 L-tryptophan + 9 L-tyrosine + 28 L-leucine + 29 L-lysine + 13 L-phenylalanine + 31 L-valine in the cytoplasm. r_YCR105W_subunit_degradation, no gene assigned.
- YCR107W_peptide → YCR107W_folding in the cytoplasm. YCR107W folding into c, no gene assigned.
- YCR107W_folding → YCR107W_misfolding in the cytoplasm. YCR107W Misfolding, no gene assigned.
- YCR107W_misfolding → YCR107W_subunit in the cytoplasm. YCR107W Misfolding, no gene assigned.
- 471 H2O + 471 ATP + YCR107W_subunit → 471 H+ + 471 phosphate + 25 L-glutamate + 9 L-methionine + 29 L-alanine + 11 L-glutamine + 471 ADP + 21 L-aspartate + 25 L-glycine + 18 L-arginine + 21 L-asparagine + 34 L-serine + 2 L-cysteine + 6 L-histidine + 29 L-isoleucine + 9 L-proline + 14 L-threonine + 8 L-tryptophan + 14 L-tyrosine + 26 L-leucine + 26 L-lysine + 17 L-phenylalanine + 20 L-valine in the cytoplasm. r_YCR107W_subunit_degradation, no gene assigned.
- YDL015C_peptide → YDL015C_translocate_1 in the cytoplasm. YDL015C_Post_translation_PSTA_sec_RAC_complex, no gene assigned.
- H2O + ATP + YDL015C_translocate_1 → H+ + phosphate + ADP + YDL015C_translocate_2 in the cytoplasm. YDL015C_Post_translation_PSTA_sec_Ssa1_Ydj1_Snl1_complex, no gene assigned.
- YDL015C_translocate_2 → YDL015C_translocate_3 in the cytoplasm. YDL015C_Post_translation_PSTA_sec_SEC61SEC63C_complex, no gene assigned.
- YDL022W_peptide → YDL022W_folding in the cytoplasm. YDL022W folding into c, no gene assigned.
- YDL022W_folding → YDL022W_misfolding in the cytoplasm. YDL022W Misfolding, no gene assigned.
- YDL022W_misfolding → YDL022W_subunit in the cytoplasm. YDL022W Misfolding, no gene assigned.
- 508 H2O + 508 ATP + YDL022W_subunit → 508 H+ + 508 phosphate + 33 L-glutamate + 7 L-methionine + 32 L-alanine + 13 L-glutamine + 508 ADP + 17 L-aspartate + 34 L-glycine + 13 L-arginine + 19 L-asparagine + 24 L-serine + 10 L-cysteine + 12 L-histidine + 27 L-isoleucine + 14 L-proline + 17 L-threonine + 6 L-tryptophan + 10 L-tyrosine + 32 L-leucine + 22 L-lysine + 15 L-phenylalanine + 35 L-valine in the cytoplasm. r_YDL022W_subunit_degradation, no gene assigned.
- YDL024C_peptide → YDL024C_translocate_1 in the cytoplasm. YDL024C signal peptide recognition, no gene assigned.
- YDL024C_translocate_1 → YDL024C_translocate_2 in the cytoplasm. YDL024C signal peptide recognition, no gene assigned.
- 2 H2O + 2 GTP + YDL024C_translocate_2 → H+ + 2 phosphate + 2 GDP + YDL024C_translocate_3 in the cytoplasm. Biding of YDL024C-SRPC-SRC to the translocator SEC61C SRCPC and SRC dissociation, no gene assigned.
- 2 H2O + 2 GTP + YDL024C_translocate_2 → H+ + 2 phosphate + 2 GDP + YDL024C_translocate_3 in the cytoplasm. Biding of YDL024C-SRPC-SRC to the translocator SEC61C alternative SRCPC and SRC dissociation, no gene assigned.
- YDL040C_peptide → YDL040C_folding in the cytoplasm. YDL040C folding into c, no gene assigned.
- YDL040C_folding → YDL040C_misfolding in the cytoplasm. YDL040C Misfolding, no gene assigned.
- YDL040C_misfolding → YDL040C_subunit in the cytoplasm. YDL040C Misfolding, no gene assigned.
- 1110 H2O + 1110 ATP + YDL040C_subunit → 1110 H+ + 1110 phosphate + 60 L-glutamate + 17 L-methionine + 61 L-alanine + 36 L-glutamine + 1110 ADP + 59 L-aspartate + 34 L-glycine + 37 L-arginine + 47 L-asparagine + 58 L-serine + 8 L-cysteine + 12 L-histidine + 44 L-isoleucine + 29 L-proline + 29 L-threonine + 8 L-tryptophan + 47 L-tyrosine + 99 L-leucine + 96 L-lysine + 41 L-phenylalanine + 33 L-valine in the cytoplasm. r_YDL040C_subunit_degradation, no gene assigned.
- YDL045C_peptide → YDL045C_folding in the cytoplasm. YDL045C folding into c, no gene assigned.
- YDL045C_folding → YDL045C_misfolding in the cytoplasm. YDL045C Misfolding, no gene assigned.
- YDL045C_misfolding → YDL045C_subunit in the cytoplasm. YDL045C Misfolding, no gene assigned.
- 397 H2O + 397 ATP + YDL045C_subunit → 397 H+ + 397 phosphate + 23 L-glutamate + 6 L-methionine + 15 L-alanine + 14 L-glutamine + 397 ADP + 16 L-aspartate + 15 L-glycine + 15 L-arginine + 17 L-asparagine + 27 L-serine + 5 L-cysteine + 7 L-histidine + 24 L-isoleucine + 15 L-proline + 14 L-threonine + 7 L-tryptophan + 15 L-tyrosine + 30 L-leucine + 13 L-lysine + 20 L-phenylalanine + 9 L-valine in the cytoplasm. r_YDL045C_subunit_degradation, no gene assigned.
- YDL052C_peptide → YDL052C_translocate_1 in the cytoplasm. YDL052C signal peptide recognition, no gene assigned.
- YDL052C_translocate_1 → YDL052C_translocate_2 in the cytoplasm. YDL052C signal peptide recognition, no gene assigned.
- 2 H2O + 2 GTP + YDL052C_translocate_2 → H+ + 2 phosphate + 2 GDP + YDL052C_translocate_3 in the cytoplasm. Biding of YDL052C-SRPC-SRC to the translocator SEC61C SRCPC and SRC dissociation, no gene assigned.
- 2 H2O + 2 GTP + YDL052C_translocate_2 → H+ + 2 phosphate + 2 GDP + YDL052C_translocate_3 in the cytoplasm. Biding of YDL052C-SRPC-SRC to the translocator SEC61C alternative SRCPC and SRC dissociation, no gene assigned.
- YDL055C_peptide → YDL055C_folding in the cytoplasm. YDL055C folding into c, no gene assigned.
- YDL055C_folding → YDL055C_misfolding in the cytoplasm. YDL055C Misfolding, no gene assigned.
- YDL055C_misfolding → YDL055C_subunit in the cytoplasm. YDL055C Misfolding, no gene assigned.
- 469 H2O + 469 ATP + YDL055C_subunit → 469 H+ + 469 phosphate + 25 L-glutamate + 7 L-methionine + 18 L-alanine + 5 L-glutamine + 469 ADP + 19 L-aspartate + 30 L-glycine + 10 L-arginine + 19 L-asparagine + 17 L-serine + 3 L-cysteine + 6 L-histidine + 30 L-isoleucine + 22 L-proline + 23 L-threonine + 3 L-tryptophan + 10 L-tyrosine + 34 L-leucine + 30 L-lysine + 12 L-phenylalanine + 39 L-valine in the cytoplasm. r_YDL055C_subunit_degradation, no gene assigned.
- YDL090C_peptide → YDL090C_folding in the cytoplasm. YDL090C folding into c, no gene assigned.
- YDL090C_folding → YDL090C_misfolding in the cytoplasm. YDL090C Misfolding, no gene assigned.
- YDL090C_misfolding → YDL090C_subunit in the cytoplasm. YDL090C Misfolding, no gene assigned.
- 560 H2O + 560 ATP + YDL090C_subunit → 560 H+ + 560 phosphate + 26 L-glutamate + 9 L-methionine + 29 L-alanine + 14 L-glutamine + 560 ADP + 26 L-aspartate + 32 L-glycine + 21 L-arginine + 19 L-asparagine + 34 L-serine + 15 L-cysteine + 10 L-histidine + 27 L-isoleucine + 19 L-proline + 20 L-threonine + 7 L-tryptophan + 19 L-tyrosine + 45 L-leucine + 25 L-lysine + 14 L-phenylalanine + 21 L-valine in the cytoplasm. r_YDL090C_subunit_degradation, no gene assigned.
- YDL093W_peptide → YDL093W_translocate_1 in the cytoplasm. YDL093W_Post_translation_PSTA_sec_RAC_complex, no gene assigned.
- H2O + ATP + YDL093W_translocate_1 → H+ + phosphate + ADP + YDL093W_translocate_2 in the cytoplasm. YDL093W_Post_translation_PSTA_sec_Ssa1_Ydj1_Snl1_complex, no gene assigned.
- YDL093W_translocate_2 → YDL093W_translocate_3 in the cytoplasm. YDL093W_Post_translation_PSTA_sec_SEC61SEC63C_complex, no gene assigned.
- YDL095W_peptide → YDL095W_translocate_1 in the cytoplasm. YDL095W_Post_translation_PSTA_sec_RAC_complex, no gene assigned.
- H2O + ATP + YDL095W_translocate_1 → H+ + phosphate + ADP + YDL095W_translocate_2 in the cytoplasm. YDL095W_Post_translation_PSTA_sec_Ssa1_Ydj1_Snl1_complex, no gene assigned.
- YDL095W_translocate_2 → YDL095W_translocate_3 in the cytoplasm. YDL095W_Post_translation_PSTA_sec_SEC61SEC63C_complex, no gene assigned.
- YDL100C_peptide → YDL100C_folding in the cytoplasm. YDL100C folding into c, no gene assigned.
- YDL100C_folding → YDL100C_misfolding in the cytoplasm. YDL100C Misfolding, no gene assigned.
- YDL100C_misfolding → YDL100C_subunit in the cytoplasm. YDL100C Misfolding, no gene assigned.
- 460 H2O + 460 ATP + YDL100C_subunit → 460 H+ + 460 phosphate + 25 L-glutamate + 14 L-methionine + 18 L-alanine + 17 L-glutamine + 460 ADP + 25 L-aspartate + 27 L-glycine + 9 L-arginine + 23 L-asparagine + 23 L-serine + 7 L-cysteine + 7 L-histidine + 22 L-isoleucine + 11 L-proline + 23 L-threonine + 2 L-tryptophan + 6 L-tyrosine + 39 L-leucine + 24 L-lysine + 17 L-phenylalanine + 16 L-valine in the cytoplasm. r_YDL100C_subunit_degradation, no gene assigned.
- 2 YDL100C_folding → sec_Get3_complex in the cytoplasm. sec_Get3_complex_formation, no gene assigned.
- YDL103C_peptide → YDL103C_folding in the cytoplasm. YDL103C folding into c, no gene assigned.
- YDL103C_folding → YDL103C_misfolding in the cytoplasm. YDL103C Misfolding, no gene assigned.
- YDL103C_misfolding → YDL103C_subunit in the cytoplasm. YDL103C Misfolding, no gene assigned.
- 620 H2O + 620 ATP + YDL103C_subunit → 620 H+ + 620 phosphate + 36 L-glutamate + 8 L-methionine + 28 L-alanine + 18 L-glutamine + 620 ADP + 28 L-aspartate + 36 L-glycine + 16 L-arginine + 25 L-asparagine + 35 L-serine + 7 L-cysteine + 8 L-histidine + 28 L-isoleucine + 21 L-proline + 19 L-threonine + 5 L-tryptophan + 17 L-tyrosine + 49 L-leucine + 48 L-lysine + 21 L-phenylalanine + 25 L-valine in the cytoplasm. r_YDL103C_subunit_degradation, no gene assigned.
- YDL141W_peptide → YDL141W_folding in the cytoplasm. YDL141W folding into c, no gene assigned.
- YDL141W_folding → YDL141W_misfolding in the cytoplasm. YDL141W Misfolding, no gene assigned.
- YDL141W_misfolding → YDL141W_subunit in the cytoplasm. YDL141W Misfolding, no gene assigned.
- 897 H2O + 897 ATP + YDL141W_subunit → 897 H+ + 897 phosphate + 34 L-glutamate + 15 L-methionine + 42 L-alanine + 26 L-glutamine + 897 ADP + 28 L-aspartate + 51 L-glycine + 22 L-arginine + 49 L-asparagine + 51 L-serine + 9 L-cysteine + 15 L-histidine + 32 L-isoleucine + 40 L-proline + 46 L-threonine + 5 L-tryptophan + 32 L-tyrosine + 71 L-leucine + 36 L-lysine + 34 L-phenylalanine + 53 L-valine in the cytoplasm. r_YDL141W_subunit_degradation, no gene assigned.
- YDL166C_peptide → YDL166C_folding in the cytoplasm. YDL166C folding into c, no gene assigned.
- YDL166C_folding → YDL166C_misfolding in the cytoplasm. YDL166C Misfolding, no gene assigned.
- YDL166C_misfolding → YDL166C_subunit in the cytoplasm. YDL166C Misfolding, no gene assigned.
- 256 H2O + 256 ATP + YDL166C_subunit → 256 H+ + 256 phosphate + 20 L-glutamate + 6 L-methionine + 6 L-alanine + 5 L-glutamine + 256 ADP + 23 L-aspartate + 11 L-glycine + 10 L-arginine + 11 L-asparagine + 14 L-serine + 4 L-cysteine + 6 L-histidine + 10 L-isoleucine + 7 L-proline + 5 L-threonine + 3 L-tryptophan + 9 L-tyrosine + 15 L-leucine + 12 L-lysine + 4 L-phenylalanine + 17 L-valine in the cytoplasm. r_YDL166C_subunit_degradation, no gene assigned.
- YDL168W_peptide → YDL168W_folding in the cytoplasm. YDL168W folding into c, no gene assigned.
- YDL168W_folding → YDL168W_misfolding in the cytoplasm. YDL168W Misfolding, no gene assigned.
- YDL168W_misfolding → YDL168W_subunit in the cytoplasm. YDL168W Misfolding, no gene assigned.
- 501 H2O + 501 ATP + YDL168W_subunit → 501 H+ + 501 phosphate + 22 L-glutamate + 7 L-methionine + 38 L-alanine + 10 L-glutamine + 501 ADP + 25 L-aspartate + 43 L-glycine + 11 L-arginine + 9 L-asparagine + 17 L-serine + 15 L-cysteine + 9 L-histidine + 27 L-isoleucine + 12 L-proline + 29 L-threonine + 2 L-tryptophan + 8 L-tyrosine + 22 L-leucine + 33 L-lysine + 16 L-phenylalanine + 32 L-valine in the cytoplasm. r_YDL168W_subunit_degradation, no gene assigned.